Purine and Pyrimidine Biosynthesis in Cloacibacterium normanense DSM 15886
Subsystem of EMBL GEMs Cloacibacterium normanense DSM 15886, a genome-scale metabolic model of Cloacibacterium normanense DSM 15886. It holds 24 reactions and 19 genes.
The model file names no subsystems; reactions are grouped by the subsystem or pathway that their identifiers have in BiGG, VMH, KEGG or MetaCyc, so a group may be only a fragment of its pathway.

reaction | equation | compartment | EC | gene rule | PMID
Aspartate carbamoyltransferase | L-Aspartate + Carbamoyl phosphate → N-Carbamoyl-L-aspartate + H+ + Phosphate | cytosol | 2.1.3.2 | WP_069796546.1 | -
Dihydroorotase | (S)-Dihydroorotate + H2O ⇌ N-Carbamoyl-L-aspartate + H+ | cytosol | 3.5.2.3 | EB819_RS09495 [WP_069800637_1] | -
CTP synthase (glutamine) | ATP + L-Glutamine + H2O + UTP → ADP + CTP + L-Glutamate + 2 H+ + Phosphate | cytosol | 6.3.4.2 | pyrG [WP_069800552_1] | -
Dihydoorotic acid dehydrogenase (quinone8) | (S)-Dihydroorotate + Ubiquinone-8 → Orotate + Ubiquinol-8 | cytosol | - | EB819_RS11695 [WP_069799711_1] | -
Orotate phosphoribosyltransferase | Orotidine 5'-phosphate + Diphosphate ⇌ Orotate + 5-Phospho-alpha-D-ribose 1-diphosphate | cytosol | 2.4.2.10 | pyrF [WP_069798736_1] | -
Glutamine phosphoribosyldiphosphate amidotransferase | L-Glutamine + H2O + 5-Phospho-alpha-D-ribose 1-diphosphate → L-Glutamate + Diphosphate + 5-Phospho-beta-D-ribosylamine | cytosol | 2.4.2.14 | purF [WP_069797304_1] | -
Phosphoribosylglycinamide synthase | ATP + Glycine + 5-Phospho-beta-D-ribosylamine ⇌ ADP + N1-(5-Phospho-D-ribosyl)glycinamide + H+ + Phosphate | cytosol | 6.3.4.13 | purD [WP_069798286_1] | -
Phosphoribosylglycinamide formyltransferase | 10-Formyltetrahydrofolate + N1-(5-Phospho-D-ribosyl)glycinamide ⇌ N2-Formyl-N1-(5-phospho-D-ribosyl)glycinamide + H+ + 5,6,7,8-Tetrahydrofolate | cytosol | 2.1.2.2 | purN [WP_069798282_1] | -
Phosphoribosylformylglycinamidine synthase | ATP + N2-Formyl-N1-(5-phospho-D-ribosyl)glycinamide + L-Glutamine + H2O → ADP + 2-(Formamido)-N1-(5-phospho-D-ribosyl)acetamidine + L-Glutamate + H+ + Phosphate | cytosol | 6.3.5.3 | EB819_RS02875 [WP_069797309_1] | -
Phosphoribosylaminoimidazole synthase | ATP + 2-(Formamido)-N1-(5-phospho-D-ribosyl)acetamidine → ADP + 5-amino-1-(5-phospho-D-ribosyl)imidazole + 2 H+ + Phosphate | cytosol | 6.3.3.1 | purM [WP_069798280_1] | -
Phosphoribosylaminoimidazolecarboxamide formyltransferase | 10-Formyltetrahydrofolate + 5-Amino-1-(5-Phospho-D-ribosyl)imidazole-4-carboxamide ⇌ 5-Formamido-1-(5-phospho-D-ribosyl)imidazole-4-carboxamide + 5,6,7,8-Tetrahydrofolate | cytosol | 2.1.2.3 | purH [WP_069798284_1] | -
IMP cyclohydrolase | H2O + IMP ⇌ 5-Formamido-1-(5-phospho-D-ribosyl)imidazole-4-carboxamide | cytosol | 3.5.4.10 | purH [WP_069798284_1] | -
Dihydroorotic acid (menaquinone-8) | (S)-Dihydroorotate + Menaquinone 8 → Menaquinol 8 + Orotate | cytosol | - | EB819_RS11695 [WP_069799711_1] | -
Dihydoorotic acid dehydrogenase  irreversible | (S)-Dihydroorotate + O2 → Hydrogen peroxide + Orotate | cytosol | 1.3.99.11 | EB819_RS11695 [WP_069799711_1] | -
Orotidine-5'-phosphate decarboxylase | H+ + Orotidine 5'-phosphate → CO2 + UMP | cytosol | 4.1.1.23 | pyrF [WP_069798736_1] | -
Phosphoribosylaminoimidazolesuccinocarboxamide synthase | 5-amino-1-(5-phospho-D-ribosyl)imidazole-4-carboxylate + L-Aspartate + ATP → (S)-2-[5-Amino-1-(5-phospho-D-ribosyl)imidazole-4-carboxamido]succinate + ADP + H+ + Phosphate | cytosol | 6.3.2.6 | purC [WP_069797351_1] | -
Adenylosuccinate lyase | (S)-2-[5-Amino-1-(5-phospho-D-ribosyl)imidazole-4-carboxamido]succinate ⇌ 5-Amino-1-(5-Phospho-D-ribosyl)imidazole-4-carboxamide + Fumarate | cytosol | 4.3.2.2 | purB [WP_069797353_1] | -
Adenylsuccinate lyase | N6-(1,2-Dicarboxyethyl)-AMP ⇌ AMP + Fumarate | cytosol | 4.3.2.2 | purB [WP_069797353_1] | -
Adenylosuccinate synthase | L-Aspartate + GTP + IMP → N6-(1,2-Dicarboxyethyl)-AMP + GDP + 2 H+ + Phosphate | cytosol | 6.3.4.4 | EB819_RS02535 [WP_069797639_1] | -
Guanylate kinase  GMPdATP | DATP + GMP ⇌ DADP + GDP | cytosol | 2.7.4.8 | gmk [WP_069799532_1] | -
GMP reductase | GMP + 2 H+ + NADPH → IMP + NADP+ + Ammonium | cytosol | 1.7.1.7 | guaC [WP_069799892_1] | -
IMP dehydrogenase | H2O + IMP + NAD+ → H+ + NADH + Xanthosine 5'-phosphate | cytosol | 1.1.1.205 | guaB [WP_069798834_1] or WP_083250135.1 | -
GMP synthase | ATP + Ammonium + Xanthosine 5'-phosphate → AMP + GMP + 2 H+ + Diphosphate | cytosol | 6.3.5.2 | guaA [WP_069798288_1] | -
GMP synthase | ATP + L-Glutamine + H2O + Xanthosine 5'-phosphate → AMP + L-Glutamate + GMP + 2 H+ + Diphosphate | cytosol | 6.3.5.2 | guaA [WP_069798288_1] | -

Genes: purB, EB819_RS02535, purH, WP_069796546.1, pyrG, EB819_RS11695, EB819_RS09495, purN, gmk, purF, guaC, guaA, guaB, WP_083250135.1, pyrF, purD, purM, purC, EB819_RS02875